Generated by getModelFromHomology using iCre (pramotec/GSMN_chlamy): Biomass (part 1 of 2)
Organism: an organism or community that the file does not name
3 reactions.

1. Biomass (photoautotrophic) updated
   0.037062 Acetate [cytosol] + 0.00050418 alpha-Carotene [chloroplast] + 0.86603 L-Alanyl-tRNA(Ala) [cytosol] + 0.00010084 Antheraxanthin [thylakoid Lumen] + 0.26207 L-Arabinose [cytosol] + 0.47517 L-Arginyl-tRNA(Arg) [cytosol] + 0.21459 L-Asparaginyl-tRNA(Asn) [cytosol] + 0.21459 L-Aspartyl-tRNA(Asp) [cytosol] + 0.001185 2'-O-all-cis-5,9,12,15-octadecatetraenoyl-sulfoquinovosyldiacylglycerol (2'-18:4(5,9,12,15)/18:1(11Z)/16:0) [cytosol] + 0.001185 2'-O-all-cis-5,9,12,15-octadecatetraenoyl-sulfoquinovosyldiacylglycerol (2'-18:4(5,9,12,15)/18:1(9Z)/16:0) [cytosol] + 0.0011872 2'-O-all-cis-5,9,12,15-octadecatetraenoyl-sulfoquinovosyldiacylglycerol (2'-18:4(5,9,12,15)/18:2(9Z,12Z)/16:0) [cytosol] + 0.0011894 2'-O-all-cis-5,9,12,15-octadecatetraenoyl-sulfoquinovosyldiacylglycerol (2'-18:4(5,9,12,15)/18:3(9Z,12Z,15Z)/16:0) [cytosol] + 0.0011828 2'-O-all-cis-5,9,12-octadecatrienoyl-sulfoquinovosyldiacylglycerol (2'-18:3(5,9,12)/18:1(11Z)/16:0) [cytosol] + 0.0011828 2'-O-all-cis-5,9,12-octadecatrienoyl-sulfoquinovosyldiacylglycerol (2'-18:3(5,9,12)/18:1(9Z)/16:0) [cytosol] + 0.001185 2'-O-all-cis-5,9,12-octadecatrienoyl-sulfoquinovosyldiacylglycerol (2'-18:3(5,9,12)/18:2(9Z,12Z)/16:0) [cytosol] + 0.0011872 2'-O-all-cis-5,9,12-octadecatrienoyl-sulfoquinovosyldiacylglycerol (2'-18:3(5,9,12)/18:3(9Z,12Z,15Z)/16:0) [cytosol] + 92.4316 ATP [cytosol] + 2e-06 Biotin [cytosol] + 0.025263 Butyrate (n-C4:0) [cytosol] + 0.0014117 beta-Carotene [thylakoid Lumen] + 0.010084 Chlorophyll a [thylakoid Lumen] + 0.016547 Chlorophyll b [thylakoid Lumen] + 0.056384 CTP [cytosol] + 0.007664 L-Cysteinyl-tRNA(Cys) [cytosol] + 0.0012201 dATP [cytosol] + 0.0021782 dCTP [cytosol] + 0.0017281 Digalactosyldiacylglycerol (1-(9Z)-octadecenoyl,2-hexadecanoyl, 18:1(9Z)/16:0) [chloroplast] + 0.00029975 Digalactosyldiacylglycerol (1-(9Z)-octadecenoyl,2-(7Z)-hexadecenoyl, 18:1(9Z)/16:1(7Z)) [chloroplast] + 0.00029975 Digalactosyldiacylglycerol (1-(9Z)-octadecenoyl,2-(9Z)-hexadecenoyl, 18:1(9Z)/16:1(9Z)) [chloroplast] + 0.00040055 Digalactosyldiacylglycerol (1-(9Z)-octadecenoyl,2-(7Z,10Z)-hexadecadienoyl, 18:1(9Z)/16:2(7Z,10Z)) [chloroplast] + 0.00020072 Digalactosyldiacylglycerol (1-(9Z)-octadecenoyl,2-(4Z,7Z,10Z)-hexadecatrienoyl, 18:1(9Z)/16:3(4Z,7Z,10Z)) [chloroplast] + 0.00020072 Digalactosyldiacylglycerol (1-(9Z)-octadecenoyl,2-(7Z,10Z,13Z)-hexadecatrienoyl, 18:1(9Z)/16:3(7Z,10Z,13Z)) [chloroplast] + 0.0033305 Digalactosyldiacylglycerol (1-(9Z,12Z)-octadecadienoyl,2-hexadecanoyl, 18:2(9Z,12Z)/16:0) [chloroplast] + 0.00030041 Digalactosyldiacylglycerol (1-(9Z,12Z)-octadecadienoyl,2-(7Z)-hexadecenoyl, 18:2(9Z,12Z)/16:1(7Z)) [chloroplast] + 0.00030041 Digalactosyldiacylglycerol (1-(9Z,12Z)-octadecadienoyl,2-(9Z)-hexadecenoyl, 18:2(9Z,12Z)/16:1(9Z)) [chloroplast] + 0.00053524 Digalactosyldiacylglycerol (1-(9Z,12Z)-octadecadienoyl,2-(7Z,10Z)-hexadecadienoyl, 18:2(9Z,12Z)/16:2(7Z,10Z)) [chloroplast] + 0.00026821 Digalactosyldiacylglycerol (1-(9Z,12Z)-octadecadienoyl,2-(4Z,7Z,10Z)-hexadecatrienoyl, 18:2(9Z,12Z)/16:3(4Z,7Z,10Z)) [chloroplast] + 0.00026821 Digalactosyldiacylglycerol (1-(9Z,12Z)-octadecadienoyl,2-(7Z,10Z,13Z)-hexadecatrienoyl, 18:2(9Z,12Z)/16:3(7Z,10Z,13Z)) [chloroplast] + 0.0024033 Digalactosyldiacylglycerol (1-(9Z,12Z,15Z)-octadecatrienoyl,2-hexadecanoyl, 18:3(9Z,12Z,15Z)/16:0) [chloroplast] + 0.00053643 Digalactosyldiacylglycerol (1-(9Z,12Z,15Z)-octadecatrienoyl,2-(7Z,10Z)-hexadecadienoyl, 18:3(9Z,12Z,15Z)/16:2(7Z,10Z)) [chloroplast] + 0.00073922 Digalactosyldiacylglycerol (1-(9Z,12Z,15Z)-octadecatrienoyl,2-(4Z,7Z,10Z)-hexadecatrienoyl, 18:3(9Z,12Z,15Z)/16:3(4Z,7Z,10Z)) [chloroplast] + 0.00073922 Digalactosyldiacylglycerol (1-(9Z,12Z,15Z)-octadecatrienoyl,2-(7Z,10Z,13Z)-hexadecatrienoyl, 18:3(9Z,12Z,15Z)/16:3(7Z,10Z,13Z)) [chloroplast] + 0.00026941 Digalactosyldiacylglycerol (1-(9Z,12Z,15Z)-octadecatrienoyl,2-(4Z,7Z,10Z,13Z)-hexadecatetraenoyl, 18:3(9Z,12Z,15Z)/16:4(4Z,7Z,10Z,13Z)) [chloroplast] + 0.0021766 dGTP [cytosol] + 7.6956e-05 diacylglyceryl-N,N,N-trimethylhomoserine (16:0/18:1(11Z)) [cytosol] + 7.6956e-05 diacylglyceryl-N,N,N-trimethylhomoserine (16:0/18:1(9Z)) [cytosol] + 0.0011112 diacylglyceryl-N,N,N-trimethylhomoserine (16:0/18:2(9Z,12Z)) [cytosol] + 0.0038999 diacylglyceryl-N,N,N-trimethylhomoserine (16:0/18:3(5Z,9Z,12Z)) [cytosol] + 0.002095 diacylglyceryl-N,N,N-trimethylhomoserine (16:0/18:4(5Z,9Z,12Z,15Z)) [cytosol] + 7.4335e-05 diacylglyceryl-N,N,N-trimethylhomoserine (18:1(11Z)/18:1(11Z)) [cytosol] + 7.4335e-05 diacylglyceryl-N,N,N-trimethylhomoserine (18:1(11Z)/18:1(9Z)) [cytosol] + 0.00020123 diacylglyceryl-N,N,N-trimethylhomoserine (18:1(11Z)/18:2(9Z,12Z)) [cytosol] + 0.00040353 diacylglyceryl-N,N,N-trimethylhomoserine (18:1(11Z)/18:3(5Z,9Z,12Z)) [cytosol] + 0.00026974 diacylglyceryl-N,N,N-trimethylhomoserine (18:1(11Z)/18:4(5Z,9Z,12Z,15Z)) [cytosol] + 7.4335e-05 diacylglyceryl-N,N,N-trimethylhomoserine (18:1(9Z)/18:1(11Z)) [cytosol] + 7.4335e-05 diacylglyceryl-N,N,N-trimethylhomoserine (18:1(9Z)/18:1(9Z)) [cytosol] + 0.00020123 diacylglyceryl-N,N,N-trimethylhomoserine (18:1(9Z)/18:2(9Z,12Z)) [cytosol] + 0.00040353 diacylglyceryl-N,N,N-trimethylhomoserine (18:1(9Z)/18:3(5Z,9Z,12Z)) [cytosol] + 0.00026974 diacylglyceryl-N,N,N-trimethylhomoserine (18:1(9Z)/18:4(5Z,9Z,12Z,15Z)) [cytosol] + 7.4531e-05 diacylglyceryl-N,N,N-trimethylhomoserine (18:2(9Z,12Z)/18:1(11Z)) [cytosol] + 7.4531e-05 diacylglyceryl-N,N,N-trimethylhomoserine (18:2(9Z,12Z)/18:1(9Z)) [cytosol] + 0.00040353 diacylglyceryl-N,N,N-trimethylhomoserine (18:2(9Z,12Z)/18:2(9Z,12Z)) [cytosol] + 0.0016184 diacylglyceryl-N,N,N-trimethylhomoserine (18:2(9Z,12Z)/18:3(5Z,9Z,12Z)) [cytosol] + 7.5126e-05 diacylglyceryl-N,N,N-trimethylhomoserine (18:2(9Z,12Z)/18:4(5Z,9Z,12Z,15Z)) [cytosol] + 0.00033628 diacylglyceryl-N,N,N-trimethylhomoserine (18:3(9Z,12Z,15Z)/18:1(11Z)) [cytosol] + 0.00033628 diacylglyceryl-N,N,N-trimethylhomoserine (18:3(9Z,12Z,15Z)/18:1(9Z)) [cytosol] + 0.0010818 diacylglyceryl-N,N,N-trimethylhomoserine (18:3(9Z,12Z,15Z)/18:3(5Z,9Z,12Z)) [cytosol] + 0.00040677 diacylglyceryl-N,N,N-trimethylhomoserine (18:3(9Z,12Z,15Z)/18:4(5Z,9Z,12Z,15Z)) [cytosol] + 0.0012209 dTTP [cytosol] + 0.000223 FAD [cytosol] + 0.3485 D-Galactose [cytosol] + 0.25674 L-Glutaminyl-tRNA(Gln) [cytosol] + 0.25674 L-Glutamyl-tRNA(Glu) [cytosol] + 0.012084 Glycerol [cytosol] + 0.32572 Glycyl-tRNA(Gly) [cytosol] + 5.9e-05 Reduced glutathione [cytosol] + 0.056345 GTP [cytosol] + 92.4 H2O [cytosol] + 0.003832 L-Histidyl-tRNA(His) [cytosol] + 0.10346 L-Isoleucyl-tRNA(Ile) [cytosol] + 0.26058 L-Leucyl-tRNA(Leu) [cytosol] + 0.00065544 Loroxanthin [thylakoid Lumen] + 0.0012605 Lutein [thylakoid Lumen] + 0.05748 L-Lysine-tRNA (Lys) [cytosol] + 0.16418 D-Mannose [cytosol] + 0.007664 L-Methionyl-tRNA (Met) [cytosol] + 0.00020049 Monogalactosyldiacylglycerol (1-(9Z,12Z)-octadecadienoyl,2-hexadecanoyl, 18:2(9Z,12Z)/16:0) [chloroplast] + 0.00020103 Monogalactosyldiacylglycerol (1-(9Z,12Z)-octadecadienoyl,2-(7Z)-hexadecenoyl, 18:2(9Z,12Z)/16:1(7Z)) [chloroplast] + 0.00020103 Monogalactosyldiacylglycerol (1-(9Z,12Z)-octadecadienoyl,2-(9Z)-hexadecenoyl, 18:2(9Z,12Z)/16:1(9Z)) [chloroplast] + 0.00040314 Monogalactosyldiacylglycerol (1-(9Z,12Z)-octadecadienoyl,2-(7Z,10Z)-hexadecadienoyl, 18:2(9Z,12Z)/16:2(7Z,10Z)) [chloroplast] + 0.00040422 Monogalactosyldiacylglycerol (1-(9Z,12Z)-octadecadienoyl,2-(4Z,7Z,10Z)-hexadecatrienoyl, 18:2(9Z,12Z)/16:3(4Z,7Z,10Z)) [chloroplast] + 0.00040422 Monogalactosyldiacylglycerol (1-(9Z,12Z)-octadecadienoyl,2-(7Z,10Z,13Z)-hexadecatrienoyl, 18:2(9Z,12Z)/16:3(7Z,10Z,13Z)) [chloroplast] + 0.0032425 Monogalactosyldiacylglycerol (1-(9Z,12Z)-octadecadienoyl,2-(4Z,7Z,10Z,13Z)-hexadecatetraenoyl, 18:2(9Z,12Z)/16:4(4Z,7Z,10Z,13Z)) [chloroplast] + 0.00020103 Monogalactosyldiacylglycerol (1-(9Z,12Z,15Z)-octadecatrienoyl,2-hexadecanoyl, 18:3(9Z,12Z,15Z)/16:0) [chloroplast] + 0.00040423 Monogalactosyldiacylglycerol (1-(9Z,12Z,15Z)-octadecatrienoyl,2-(7Z,10Z)-hexadecadienoyl, 18:3(9Z,12Z,15Z)/16:2(7Z,10Z)) [chloroplast] + 0.0032425 Monogalactosyldiacylglycerol (1-(9Z,12Z,15Z)-octadecatrienoyl,2-(4Z,7Z,10Z)-hexadecatrienoyl, 18:3(9Z,12Z,15Z)/16:3(4Z,7Z,10Z)) [chloroplast] + 0.0032425 Monogalactosyldiacylglycerol (1-(9Z,12Z,15Z)-octadecatrienoyl,2-(7Z,10Z,13Z)-hexadecatrienoyl, 18:3(9Z,12Z,15Z)/16:3(7Z,10Z,13Z)) [chloroplast] + 0.028449 Monogalactosyldiacylglycerol (1-(9Z,12Z,15Z)-octadecatrienoyl,2-(4Z,7Z,10Z,13Z)-hexadecatetraenoyl, 18:3(9Z,12Z,15Z)/16:4(4Z,7Z,10Z,13Z)) [chloroplast] + 0.001787 NAD+ [cytosol] + 4.5e-05 NADH [cytosol] + 0.000112 NADP+ [cytosol] + 0.000335 NADPH [cytosol] + 0.0005546 Neoxanthin [thylakoid Lumen] + 0.0019194 1-Phosphatidyl-D-myo-inositol (1-(11Z)-octadecenoyl,2-hexadecanoyl, 18:1(11Z)/16:0) [cytosol] + 0.00025839 1-Phosphatidyl-D-myo-inositol (1-(9Z)-octadecenoyl,2-hexadecanoyl, 18:1(9Z)/16:0) [cytosol] + 0.0023457 phosphatidylethanolamine (18:0/18:3(5Z,9Z,12Z)) [cytosol] + 0.00065336 phosphatidylethanolamine (18:0/18:4(5Z,9Z,12Z,15Z)) [cytosol] + 0.0031073 phosphatidylethanolamine (18:1(11Z)/18:3(5Z,9Z,12Z)) [cytosol] + 0.00012718 phosphatidylethanolamine (18:1(11Z)/18:4(5Z,9Z,12Z,15Z)) [cytosol] + 9.4162e-05 phosphatidylethanolamine (18:1(9Z)/18:3(5Z,9Z,12Z)) [cytosol] + 3.8538e-06 phosphatidylethanolamine (18:1(9Z)/18:4(5Z,9Z,12Z,15Z)) [cytosol] + 0.00019654 phosphatidylethanolamine (18:2(9Z,12Z)/18:3(5Z,9Z,12Z)) [cytosol] + 0.00061111 Phosphatidylglycerol (1-(11Z)-octadecenoyl,2-hexadecanoyl, 18:1(11Z)/16:0) [chloroplast] + 0.00044936 Phosphatidylglycerol (1-(11Z)-octadecenoyl,2-(3E)-hexadecenoyl, 18:1(11Z)/16:1(3E)) [chloroplast] + 0.00061111 Phosphatidylglycerol (1-(9Z)-octadecenoyl,2-hexadecanoyl, 18:1(9Z)/16:0) [chloroplast] + 0.00044936 Phosphatidylglycerol (1-(9Z)-octadecenoyl,2-(3E)-hexadecenoyl, 18:1(9Z)/16:1(3E)) [chloroplast] + 0.00073531 Phosphatidylglycerol (1-(9Z,12Z)-octadecadienoyl,2-hexadecanoyl, 18:2(9Z,12Z)/16:0) [chloroplast] + 0.0033588 Phosphatidylglycerol (1-(9Z,12Z)-octadecadienoyl,2-(3E)-hexadecenoyl, 18:2(9Z,12Z)/16:1(3E)) [chloroplast] + 0.0007373 Phosphatidylglycerol (1-(9Z,12Z,15Z)-octadecatrienoyl,2-hexadecanoyl, 18:3(9Z,12Z,15Z)/16:0) [chloroplast] + 0.0012322 Phosphatidylglycerol (1-(9Z,12Z,15Z)-octadecatrienoyl,2-(3E)-hexadecenoyl, 18:3(9Z,12Z,15Z)/16:1(3E)) [chloroplast] + 0.1073 L-Phenylalanyl-tRNA(Phe) [cytosol] + 0.030046 Propionate (n-C3:0) [cytosol] + 0.14945 L-Prolyl-tRNA(Pro) [cytosol] + 1.0378e-06 Rhodopsin [eyespot] + 0.065144 L-Seryl-tRNA(Ser) [cytosol] + 0.0024454 Sulfoquinovosyldiacylglycerol (dihexadecanoyl, n-C16:0) [chloroplast] + 0.00048321 Sulfoquinovosyldiacylglycerol (1-(11Z)-octadecenoyl,2-hexadecanoyl, 18:1(11Z)/16:0) [chloroplast] + 0.00048321 Sulfoquinovosyldiacylglycerol (1-(9Z)-octadecenoyl,2-hexadecanoyl, 18:1(9Z)/16:0) [chloroplast] + 0.0007266 Sulfoquinovosyldiacylglycerol (1-(9Z,12Z)-octadecadienoyl,2-hexadecanoyl, 18:2(9Z,12Z)/16:0) [chloroplast] + 0.00077696 Sulfoquinovosyldiacylglycerol (1-(9Z,12Z,15Z)-octadecatrienoyl,2-hexadecanoyl, 18:3(9Z,12Z,15Z)/16:0) [chloroplast] + 0.003204 starch n=300 repeat units (80 repeat units amylose, 220 repeat units amylopectin, corresponds to maize starch) [chloroplast] + 0.0013286 Triacylglycerol (16:0/18:1(11Z)/16:0) [cytosol] + 0.0012854 Triacylglycerol (16:0/18:1(11Z)/18:0) [cytosol] + 0.0012884 Triacylglycerol (16:0/18:1(11Z)/18:1(11Z)) [cytosol] + 0.0012884 Triacylglycerol (16:0/18:1(11Z)/18:1(9Z)) [cytosol] + 0.0012945 Triacylglycerol (16:0/18:1(11Z)/18:3(5Z,9Z,12Z)) [cytosol] + 0.0012975 Triacylglycerol (16:0/18:1(11Z)/18:4(5Z,9Z,12Z,15Z)) [cytosol] + 0.0013286 Triacylglycerol (16:0/18:1(9Z)/16:0) [cytosol] + 0.0012854 Triacylglycerol (16:0/18:1(9Z)/18:0) [cytosol] + 0.0012884 Triacylglycerol (16:0/18:1(9Z)/18:1(11Z)) [cytosol] + 0.0012884 Triacylglycerol (16:0/18:1(9Z)/18:1(9Z)) [cytosol] + 0.0012945 Triacylglycerol (16:0/18:1(9Z)/18:3(5Z,9Z,12Z)) [cytosol] + 0.0012975 Triacylglycerol (16:0/18:1(9Z)/18:4(5Z,9Z,12Z,15Z)) [cytosol] + 0.0012854 Triacylglycerol (18:0/18:1(9Z)/16:0) [cytosol] + 0.0012448 Triacylglycerol (18:0/18:1(9Z)/18:0) [cytosol] + 0.0012477 Triacylglycerol (18:0/18:1(9Z)/18:1(11Z)) [cytosol] + 0.0012477 Triacylglycerol (18:0/18:1(9Z)/18:1(9Z)) [cytosol] + 0.0012534 Triacylglycerol (18:0/18:1(9Z)/18:3(5Z,9Z,12Z)) [cytosol] + 0.0012562 Triacylglycerol (18:0/18:1(9Z)/18:4(5Z,9Z,12Z,15Z)) [cytosol] + 0.0012884 Triacylglycerol (18:1(11Z)/18:1(11Z)/16:0) [cytosol] + 0.0012477 Triacylglycerol (18:1(11Z)/18:1(11Z)/18:0) [cytosol] + 0.0012505 Triacylglycerol (18:1(11Z)/18:1(11Z)/18:1(11Z)) [cytosol] + 0.0012505 Triacylglycerol (18:1(11Z)/18:1(11Z)/18:1(9Z)) [cytosol] + 0.0012562 Triacylglycerol (18:1(11Z)/18:1(11Z)/18:3(5Z,9Z,12Z)) [cytosol] + 0.0012591 Triacylglycerol (18:1(11Z)/18:1(11Z)/18:4(5Z,9Z,12Z,15Z)) [cytosol] + 0.0012884 Triacylglycerol (18:1(11Z)/18:1(9Z)/16:0) [cytosol] + 0.0012477 Triacylglycerol (18:1(11Z)/18:1(9Z)/18:0) [cytosol] + 0.0012505 Triacylglycerol (18:1(11Z)/18:1(9Z)/18:1(11Z)) [cytosol] + 0.0012505 Triacylglycerol (18:1(11Z)/18:1(9Z)/18:1(9Z)) [cytosol] + 0.0012562 Triacylglycerol (18:1(11Z)/18:1(9Z)/18:3(5Z,9Z,12Z)) [cytosol] + 0.0012591 Triacylglycerol (18:1(11Z)/18:1(9Z)/18:4(5Z,9Z,12Z,15Z)) [cytosol] + 0.0012884 Triacylglycerol (18:1(9Z)/18:1(11Z)/16:0) [cytosol] + 0.0012477 Triacylglycerol (18:1(9Z)/18:1(11Z)/18:0) [cytosol] + 0.0012505 Triacylglycerol (18:1(9Z)/18:1(11Z)/18:1(11Z)) [cytosol] + 0.0012505 Triacylglycerol (18:1(9Z)/18:1(11Z)/18:1(9Z)) [cytosol] + 0.0012562 Triacylglycerol (18:1(9Z)/18:1(11Z)/18:3(5Z,9Z,12Z)) [cytosol] + 0.0012591 Triacylglycerol (18:1(9Z)/18:1(11Z)/18:4(5Z,9Z,12Z,15Z)) [cytosol] + 0.0012884 Triacylglycerol (18:1(9Z)/18:1(9Z)/16:0) [cytosol] + 0.0012477 Triacylglycerol (18:1(9Z)/18:1(9Z)/18:0) [cytosol] + 0.0012505 Triacylglycerol (18:1(9Z)/18:1(9Z)/18:1(11Z)) [cytosol] + 0.0012505 Triacylglycerol (18:1(9Z)/18:1(9Z)/18:1(9Z)) [cytosol] + 0.0012562 Triacylglycerol (18:1(9Z)/18:1(9Z)/18:3(5Z,9Z,12Z)) [cytosol] + 0.0012591 Triacylglycerol (18:1(9Z)/18:1(9Z)/18:4(5Z,9Z,12Z,15Z)) [cytosol] + 0.000223 Thiamine monophosphate [cytosol] + 0.26058 L-Threonyl-tRNA(Thr) [cytosol] + 0.003832 L-Tryptophanyl-tRNA(Trp) [cytosol] + 0.003832 L-Tyrosyl-tRNA(Tyr) [cytosol] + 0.031605 UTP [cytosol] + 0.18777 L-Valyl-tRNA(Val) [cytosol] + 0.00035293 Violaxanthin [thylakoid Lumen] + 0.00030251 Zeaxanthin [thylakoid Lumen] → 92.4 ADP [cytosol] + 92.4 H+ [cytosol] + 92.4 Phosphate [cytosol] + 0.86603 tRNA(Ala) [cytosol] + 0.47517 tRNA(Arg) [cytosol] + 0.21459 tRNA(Asn) [cytosol] + 0.21459 tRNA(Asp) [cytosol] + 0.007664 tRNA(Cys) [cytosol] + 0.25674 tRNA(Gln) [cytosol] + 0.25674 tRNA(Glu) [cytosol] + 0.32572 tRNA(Gly) [cytosol] + 0.003832 tRNA(His) [cytosol] + 0.10346 tRNA(Ile) [cytosol] + 0.26058 tRNA(Leu) [cytosol] + 0.05748 tRNA(Lys) [cytosol] + 0.007664 tRNA(Met) [cytosol] + 0.1073 tRNA(Phe) [cytosol] + 0.14945 tRNA(Pro) [cytosol] + 0.065144 tRNA(Ser) [cytosol] + 0.26058 tRNA(Thr) [cytosol] + 0.003832 tRNA(Trp) [cytosol] + 0.003832 tRNA(Tyr) [cytosol] + 0.18777 tRNA(Val) [cytosol]
   Note: additional rxns from iCre1355 model Closed in the default model.

2. Biomass (heterotrophic) updated
   0.037062 Acetate [cytosol] + 0.30907 L-Alanyl-tRNA(Ala) [cytosol] + 0.52414 L-Arabinose [cytosol] + 0.094976 L-Arginyl-tRNA(Arg) [cytosol] + 0.065165 L-Asparaginyl-tRNA(Asn) [cytosol] + 0.065165 L-Aspartyl-tRNA(Asp) [cytosol] + 0.001185 2'-O-all-cis-5,9,12,15-octadecatetraenoyl-sulfoquinovosyldiacylglycerol (2'-18:4(5,9,12,15)/18:1(11Z)/16:0) [cytosol] + 0.001185 2'-O-all-cis-5,9,12,15-octadecatetraenoyl-sulfoquinovosyldiacylglycerol (2'-18:4(5,9,12,15)/18:1(9Z)/16:0) [cytosol] + 0.0011872 2'-O-all-cis-5,9,12,15-octadecatetraenoyl-sulfoquinovosyldiacylglycerol (2'-18:4(5,9,12,15)/18:2(9Z,12Z)/16:0) [cytosol] + 0.0011894 2'-O-all-cis-5,9,12,15-octadecatetraenoyl-sulfoquinovosyldiacylglycerol (2'-18:4(5,9,12,15)/18:3(9Z,12Z,15Z)/16:0) [cytosol] + 0.0011828 2'-O-all-cis-5,9,12-octadecatrienoyl-sulfoquinovosyldiacylglycerol (2'-18:3(5,9,12)/18:1(11Z)/16:0) [cytosol] + 0.0011828 2'-O-all-cis-5,9,12-octadecatrienoyl-sulfoquinovosyldiacylglycerol (2'-18:3(5,9,12)/18:1(9Z)/16:0) [cytosol] + 0.001185 2'-O-all-cis-5,9,12-octadecatrienoyl-sulfoquinovosyldiacylglycerol (2'-18:3(5,9,12)/18:2(9Z,12Z)/16:0) [cytosol] + 0.0011872 2'-O-all-cis-5,9,12-octadecatrienoyl-sulfoquinovosyldiacylglycerol (2'-18:3(5,9,12)/18:3(9Z,12Z,15Z)/16:0) [cytosol] + 29.9486 ATP [cytosol] + 2e-06 Biotin [cytosol] + 0.025263 Butyrate (n-C4:0) [cytosol] + 0.052103 CTP [cytosol] + 0.011087 L-Cysteinyl-tRNA(Cys) [cytosol] + 0.0010898 dATP [cytosol] + 0.0019375 dCTP [cytosol] + 0.0017281 Digalactosyldiacylglycerol (1-(9Z)-octadecenoyl,2-hexadecanoyl, 18:1(9Z)/16:0) [chloroplast] + 0.00029975 Digalactosyldiacylglycerol (1-(9Z)-octadecenoyl,2-(7Z)-hexadecenoyl, 18:1(9Z)/16:1(7Z)) [chloroplast] + 0.00029975 Digalactosyldiacylglycerol (1-(9Z)-octadecenoyl,2-(9Z)-hexadecenoyl, 18:1(9Z)/16:1(9Z)) [chloroplast] + 0.00040055 Digalactosyldiacylglycerol (1-(9Z)-octadecenoyl,2-(7Z,10Z)-hexadecadienoyl, 18:1(9Z)/16:2(7Z,10Z)) [chloroplast] + 0.00020072 Digalactosyldiacylglycerol (1-(9Z)-octadecenoyl,2-(4Z,7Z,10Z)-hexadecatrienoyl, 18:1(9Z)/16:3(4Z,7Z,10Z)) [chloroplast] + 0.00020072 Digalactosyldiacylglycerol (1-(9Z)-octadecenoyl,2-(7Z,10Z,13Z)-hexadecatrienoyl, 18:1(9Z)/16:3(7Z,10Z,13Z)) [chloroplast] + 0.0033305 Digalactosyldiacylglycerol (1-(9Z,12Z)-octadecadienoyl,2-hexadecanoyl, 18:2(9Z,12Z)/16:0) [chloroplast] + 0.00030041 Digalactosyldiacylglycerol (1-(9Z,12Z)-octadecadienoyl,2-(7Z)-hexadecenoyl, 18:2(9Z,12Z)/16:1(7Z)) [chloroplast] + 0.00030041 Digalactosyldiacylglycerol (1-(9Z,12Z)-octadecadienoyl,2-(9Z)-hexadecenoyl, 18:2(9Z,12Z)/16:1(9Z)) [chloroplast] + 0.00053524 Digalactosyldiacylglycerol (1-(9Z,12Z)-octadecadienoyl,2-(7Z,10Z)-hexadecadienoyl, 18:2(9Z,12Z)/16:2(7Z,10Z)) [chloroplast] + 0.00026821 Digalactosyldiacylglycerol (1-(9Z,12Z)-octadecadienoyl,2-(4Z,7Z,10Z)-hexadecatrienoyl, 18:2(9Z,12Z)/16:3(4Z,7Z,10Z)) [chloroplast] + 0.00026821 Digalactosyldiacylglycerol (1-(9Z,12Z)-octadecadienoyl,2-(7Z,10Z,13Z)-hexadecatrienoyl, 18:2(9Z,12Z)/16:3(7Z,10Z,13Z)) [chloroplast] + 0.0024033 Digalactosyldiacylglycerol (1-(9Z,12Z,15Z)-octadecatrienoyl,2-hexadecanoyl, 18:3(9Z,12Z,15Z)/16:0) [chloroplast] + 0.00053643 Digalactosyldiacylglycerol (1-(9Z,12Z,15Z)-octadecatrienoyl,2-(7Z,10Z)-hexadecadienoyl, 18:3(9Z,12Z,15Z)/16:2(7Z,10Z)) [chloroplast] + 0.00073922 Digalactosyldiacylglycerol (1-(9Z,12Z,15Z)-octadecatrienoyl,2-(4Z,7Z,10Z)-hexadecatrienoyl, 18:3(9Z,12Z,15Z)/16:3(4Z,7Z,10Z)) [chloroplast] + 0.00073922 Digalactosyldiacylglycerol (1-(9Z,12Z,15Z)-octadecatrienoyl,2-(7Z,10Z,13Z)-hexadecatrienoyl, 18:3(9Z,12Z,15Z)/16:3(7Z,10Z,13Z)) [chloroplast] + 0.00026941 Digalactosyldiacylglycerol (1-(9Z,12Z,15Z)-octadecatrienoyl,2-(4Z,7Z,10Z,13Z)-hexadecatetraenoyl, 18:3(9Z,12Z,15Z)/16:4(4Z,7Z,10Z,13Z)) [chloroplast] + 0.0019375 dGTP [cytosol] + 7.6956e-05 diacylglyceryl-N,N,N-trimethylhomoserine (16:0/18:1(11Z)) [cytosol] + 7.6956e-05 diacylglyceryl-N,N,N-trimethylhomoserine (16:0/18:1(9Z)) [cytosol] + 0.0011112 diacylglyceryl-N,N,N-trimethylhomoserine (16:0/18:2(9Z,12Z)) [cytosol] + 0.0038999 diacylglyceryl-N,N,N-trimethylhomoserine (16:0/18:3(5Z,9Z,12Z)) [cytosol] + 0.002095 diacylglyceryl-N,N,N-trimethylhomoserine (16:0/18:4(5Z,9Z,12Z,15Z)) [cytosol] + 7.4335e-05 diacylglyceryl-N,N,N-trimethylhomoserine (18:1(11Z)/18:1(11Z)) [cytosol] + 7.4335e-05 diacylglyceryl-N,N,N-trimethylhomoserine (18:1(11Z)/18:1(9Z)) [cytosol] + 0.00020123 diacylglyceryl-N,N,N-trimethylhomoserine (18:1(11Z)/18:2(9Z,12Z)) [cytosol] + 0.00040353 diacylglyceryl-N,N,N-trimethylhomoserine (18:1(11Z)/18:3(5Z,9Z,12Z)) [cytosol] + 0.00026974 diacylglyceryl-N,N,N-trimethylhomoserine (18:1(11Z)/18:4(5Z,9Z,12Z,15Z)) [cytosol] + 7.4335e-05 diacylglyceryl-N,N,N-trimethylhomoserine (18:1(9Z)/18:1(11Z)) [cytosol] + 7.4335e-05 diacylglyceryl-N,N,N-trimethylhomoserine (18:1(9Z)/18:1(9Z)) [cytosol] + 0.00020123 diacylglyceryl-N,N,N-trimethylhomoserine (18:1(9Z)/18:2(9Z,12Z)) [cytosol] + 0.00040353 diacylglyceryl-N,N,N-trimethylhomoserine (18:1(9Z)/18:3(5Z,9Z,12Z)) [cytosol] + 0.00026974 diacylglyceryl-N,N,N-trimethylhomoserine (18:1(9Z)/18:4(5Z,9Z,12Z,15Z)) [cytosol] + 7.4531e-05 diacylglyceryl-N,N,N-trimethylhomoserine (18:2(9Z,12Z)/18:1(11Z)) [cytosol] + 7.4531e-05 diacylglyceryl-N,N,N-trimethylhomoserine (18:2(9Z,12Z)/18:1(9Z)) [cytosol] + 0.00040353 diacylglyceryl-N,N,N-trimethylhomoserine (18:2(9Z,12Z)/18:2(9Z,12Z)) [cytosol] + 0.0016184 diacylglyceryl-N,N,N-trimethylhomoserine (18:2(9Z,12Z)/18:3(5Z,9Z,12Z)) [cytosol] + 7.5126e-05 diacylglyceryl-N,N,N-trimethylhomoserine (18:2(9Z,12Z)/18:4(5Z,9Z,12Z,15Z)) [cytosol] + 0.00033628 diacylglyceryl-N,N,N-trimethylhomoserine (18:3(9Z,12Z,15Z)/18:1(11Z)) [cytosol] + 0.00033628 diacylglyceryl-N,N,N-trimethylhomoserine (18:3(9Z,12Z,15Z)/18:1(9Z)) [cytosol] + 0.0010818 diacylglyceryl-N,N,N-trimethylhomoserine (18:3(9Z,12Z,15Z)/18:3(5Z,9Z,12Z)) [cytosol] + 0.00040677 diacylglyceryl-N,N,N-trimethylhomoserine (18:3(9Z,12Z,15Z)/18:4(5Z,9Z,12Z,15Z)) [cytosol] + 0.0010898 dTTP [cytosol] + 0.000223 FAD [cytosol] + 0.697 D-Galactose [cytosol] + 0.082534 L-Glutaminyl-tRNA(Gln) [cytosol] + 0.082534 L-Glutamyl-tRNA(Glu) [cytosol] + 0.012084 Glycerol [cytosol] + 0.09978 Glycyl-tRNA(Gly) [cytosol] + 5.9e-05 Reduced glutathione [cytosol] + 0.052103 GTP [cytosol] + 29.89 H2O [cytosol] + 0.010594 L-Histidyl-tRNA(His) [cytosol] + 0.03326 L-Isoleucyl-tRNA(Ile) [cytosol] + 0.081302 L-Leucyl-tRNA(Leu) [cytosol] + 0.01971 L-Lysine-tRNA (Lys) [cytosol] + 0.32836 D-Mannose [cytosol] + 0.010594 L-Methionyl-tRNA (Met) [cytosol] + 0.00020049 Monogalactosyldiacylglycerol (1-(9Z,12Z)-octadecadienoyl,2-hexadecanoyl, 18:2(9Z,12Z)/16:0) [chloroplast] + 0.00020103 Monogalactosyldiacylglycerol (1-(9Z,12Z)-octadecadienoyl,2-(7Z)-hexadecenoyl, 18:2(9Z,12Z)/16:1(7Z)) [chloroplast] + 0.00020103 Monogalactosyldiacylglycerol (1-(9Z,12Z)-octadecadienoyl,2-(9Z)-hexadecenoyl, 18:2(9Z,12Z)/16:1(9Z)) [chloroplast] + 0.00040314 Monogalactosyldiacylglycerol (1-(9Z,12Z)-octadecadienoyl,2-(7Z,10Z)-hexadecadienoyl, 18:2(9Z,12Z)/16:2(7Z,10Z)) [chloroplast] + 0.00040422 Monogalactosyldiacylglycerol (1-(9Z,12Z)-octadecadienoyl,2-(4Z,7Z,10Z)-hexadecatrienoyl, 18:2(9Z,12Z)/16:3(4Z,7Z,10Z)) [chloroplast] + 0.00040422 Monogalactosyldiacylglycerol (1-(9Z,12Z)-octadecadienoyl,2-(7Z,10Z,13Z)-hexadecatrienoyl, 18:2(9Z,12Z)/16:3(7Z,10Z,13Z)) [chloroplast] + 0.0032425 Monogalactosyldiacylglycerol (1-(9Z,12Z)-octadecadienoyl,2-(4Z,7Z,10Z,13Z)-hexadecatetraenoyl, 18:2(9Z,12Z)/16:4(4Z,7Z,10Z,13Z)) [chloroplast] + 0.00020103 Monogalactosyldiacylglycerol (1-(9Z,12Z,15Z)-octadecatrienoyl,2-hexadecanoyl, 18:3(9Z,12Z,15Z)/16:0) [chloroplast] + 0.00040423 Monogalactosyldiacylglycerol (1-(9Z,12Z,15Z)-octadecatrienoyl,2-(7Z,10Z)-hexadecadienoyl, 18:3(9Z,12Z,15Z)/16:2(7Z,10Z)) [chloroplast] + 0.0032425 Monogalactosyldiacylglycerol (1-(9Z,12Z,15Z)-octadecatrienoyl,2-(4Z,7Z,10Z)-hexadecatrienoyl, 18:3(9Z,12Z,15Z)/16:3(4Z,7Z,10Z)) [chloroplast] + 0.0032425 Monogalactosyldiacylglycerol (1-(9Z,12Z,15Z)-octadecatrienoyl,2-(7Z,10Z,13Z)-hexadecatrienoyl, 18:3(9Z,12Z,15Z)/16:3(7Z,10Z,13Z)) [chloroplast] + 0.028449 Monogalactosyldiacylglycerol (1-(9Z,12Z,15Z)-octadecatrienoyl,2-(4Z,7Z,10Z,13Z)-hexadecatetraenoyl, 18:3(9Z,12Z,15Z)/16:4(4Z,7Z,10Z,13Z)) [chloroplast] + 0.001787 NAD+ [cytosol] + 4.5e-05 NADH [cytosol] + 0.000112 NADP+ [cytosol] + 0.000335 NADPH [cytosol] + 0.0019194 1-Phosphatidyl-D-myo-inositol (1-(11Z)-octadecenoyl,2-hexadecanoyl, 18:1(11Z)/16:0) [cytosol] + 0.00025839 1-Phosphatidyl-D-myo-inositol (1-(9Z)-octadecenoyl,2-hexadecanoyl, 18:1(9Z)/16:0) [cytosol] + 0.0023457 phosphatidylethanolamine (18:0/18:3(5Z,9Z,12Z)) [cytosol] + 0.00065336 phosphatidylethanolamine (18:0/18:4(5Z,9Z,12Z,15Z)) [cytosol] + 0.0031073 phosphatidylethanolamine (18:1(11Z)/18:3(5Z,9Z,12Z)) [cytosol] + 0.00012718 phosphatidylethanolamine (18:1(11Z)/18:4(5Z,9Z,12Z,15Z)) [cytosol] + 9.4162e-05 phosphatidylethanolamine (18:1(9Z)/18:3(5Z,9Z,12Z)) [cytosol] + 3.8538e-06 phosphatidylethanolamine (18:1(9Z)/18:4(5Z,9Z,12Z,15Z)) [cytosol] + 0.00019654 phosphatidylethanolamine (18:2(9Z,12Z)/18:3(5Z,9Z,12Z)) [cytosol] + 0.00061111 Phosphatidylglycerol (1-(11Z)-octadecenoyl,2-hexadecanoyl, 18:1(11Z)/16:0) [chloroplast] + 0.00044936 Phosphatidylglycerol (1-(11Z)-octadecenoyl,2-(3E)-hexadecenoyl, 18:1(11Z)/16:1(3E)) [chloroplast] + 0.00061111 Phosphatidylglycerol (1-(9Z)-octadecenoyl,2-hexadecanoyl, 18:1(9Z)/16:0) [chloroplast] + 0.00044936 Phosphatidylglycerol (1-(9Z)-octadecenoyl,2-(3E)-hexadecenoyl, 18:1(9Z)/16:1(3E)) [chloroplast] + 0.00073531 Phosphatidylglycerol (1-(9Z,12Z)-octadecadienoyl,2-hexadecanoyl, 18:2(9Z,12Z)/16:0) [chloroplast] + 0.0033588 Phosphatidylglycerol (1-(9Z,12Z)-octadecadienoyl,2-(3E)-hexadecenoyl, 18:2(9Z,12Z)/16:1(3E)) [chloroplast] + 0.0007373 Phosphatidylglycerol (1-(9Z,12Z,15Z)-octadecatrienoyl,2-hexadecanoyl, 18:3(9Z,12Z,15Z)/16:0) [chloroplast] + 0.0012322 Phosphatidylglycerol (1-(9Z,12Z,15Z)-octadecatrienoyl,2-(3E)-hexadecenoyl, 18:3(9Z,12Z,15Z)/16:1(3E)) [chloroplast] + 0.035354 L-Phenylalanyl-tRNA(Phe) [cytosol] + 0.030046 Propionate (n-C3:0) [cytosol] + 0.046933 L-Prolyl-tRNA(Pro) [cytosol] + 0.023036 L-Seryl-tRNA(Ser) [cytosol] + 0.0024454 Sulfoquinovosyldiacylglycerol (dihexadecanoyl, n-C16:0) [chloroplast] + 0.00048321 Sulfoquinovosyldiacylglycerol (1-(11Z)-octadecenoyl,2-hexadecanoyl, 18:1(11Z)/16:0) [chloroplast] + 0.00048321 Sulfoquinovosyldiacylglycerol (1-(9Z)-octadecenoyl,2-hexadecanoyl, 18:1(9Z)/16:0) [chloroplast] + 0.0007266 Sulfoquinovosyldiacylglycerol (1-(9Z,12Z)-octadecadienoyl,2-hexadecanoyl, 18:2(9Z,12Z)/16:0) [chloroplast] + 0.00077696 Sulfoquinovosyldiacylglycerol (1-(9Z,12Z,15Z)-octadecatrienoyl,2-hexadecanoyl, 18:3(9Z,12Z,15Z)/16:0) [chloroplast] + 0.0013286 Triacylglycerol (16:0/18:1(11Z)/16:0) [cytosol] + 0.0012854 Triacylglycerol (16:0/18:1(11Z)/18:0) [cytosol] + 0.0012884 Triacylglycerol (16:0/18:1(11Z)/18:1(11Z)) [cytosol] + 0.0012884 Triacylglycerol (16:0/18:1(11Z)/18:1(9Z)) [cytosol] + 0.0012945 Triacylglycerol (16:0/18:1(11Z)/18:3(5Z,9Z,12Z)) [cytosol] + 0.0012975 Triacylglycerol (16:0/18:1(11Z)/18:4(5Z,9Z,12Z,15Z)) [cytosol] + 0.0013286 Triacylglycerol (16:0/18:1(9Z)/16:0) [cytosol] + 0.0012854 Triacylglycerol (16:0/18:1(9Z)/18:0) [cytosol] + 0.0012884 Triacylglycerol (16:0/18:1(9Z)/18:1(11Z)) [cytosol] + 0.0012884 Triacylglycerol (16:0/18:1(9Z)/18:1(9Z)) [cytosol] + 0.0012945 Triacylglycerol (16:0/18:1(9Z)/18:3(5Z,9Z,12Z)) [cytosol] + 0.0012975 Triacylglycerol (16:0/18:1(9Z)/18:4(5Z,9Z,12Z,15Z)) [cytosol] + 0.0012854 Triacylglycerol (18:0/18:1(9Z)/16:0) [cytosol] + 0.0012448 Triacylglycerol (18:0/18:1(9Z)/18:0) [cytosol] + 0.0012477 Triacylglycerol (18:0/18:1(9Z)/18:1(11Z)) [cytosol] + 0.0012477 Triacylglycerol (18:0/18:1(9Z)/18:1(9Z)) [cytosol] + 0.0012534 Triacylglycerol (18:0/18:1(9Z)/18:3(5Z,9Z,12Z)) [cytosol] + 0.0012562 Triacylglycerol (18:0/18:1(9Z)/18:4(5Z,9Z,12Z,15Z)) [cytosol] + 0.0012884 Triacylglycerol (18:1(11Z)/18:1(11Z)/16:0) [cytosol] + 0.0012477 Triacylglycerol (18:1(11Z)/18:1(11Z)/18:0) [cytosol] + 0.0012505 Triacylglycerol (18:1(11Z)/18:1(11Z)/18:1(11Z)) [cytosol] + 0.0012505 Triacylglycerol (18:1(11Z)/18:1(11Z)/18:1(9Z)) [cytosol] + 0.0012562 Triacylglycerol (18:1(11Z)/18:1(11Z)/18:3(5Z,9Z,12Z)) [cytosol] + 0.0012591 Triacylglycerol (18:1(11Z)/18:1(11Z)/18:4(5Z,9Z,12Z,15Z)) [cytosol] + 0.0012884 Triacylglycerol (18:1(11Z)/18:1(9Z)/16:0) [cytosol] + 0.0012477 Triacylglycerol (18:1(11Z)/18:1(9Z)/18:0) [cytosol] + 0.0012505 Triacylglycerol (18:1(11Z)/18:1(9Z)/18:1(11Z)) [cytosol] + 0.0012505 Triacylglycerol (18:1(11Z)/18:1(9Z)/18:1(9Z)) [cytosol] + 0.0012562 Triacylglycerol (18:1(11Z)/18:1(9Z)/18:3(5Z,9Z,12Z)) [cytosol] + 0.0012591 Triacylglycerol (18:1(11Z)/18:1(9Z)/18:4(5Z,9Z,12Z,15Z)) [cytosol] + 0.0012884 Triacylglycerol (18:1(9Z)/18:1(11Z)/16:0) [cytosol] + 0.0012477 Triacylglycerol (18:1(9Z)/18:1(11Z)/18:0) [cytosol] + 0.0012505 Triacylglycerol (18:1(9Z)/18:1(11Z)/18:1(11Z)) [cytosol] + 0.0012505 Triacylglycerol (18:1(9Z)/18:1(11Z)/18:1(9Z)) [cytosol] + 0.0012562 Triacylglycerol (18:1(9Z)/18:1(11Z)/18:3(5Z,9Z,12Z)) [cytosol] + 0.0012591 Triacylglycerol (18:1(9Z)/18:1(11Z)/18:4(5Z,9Z,12Z,15Z)) [cytosol] + 0.0012884 Triacylglycerol (18:1(9Z)/18:1(9Z)/16:0) [cytosol] + 0.0012477 Triacylglycerol (18:1(9Z)/18:1(9Z)/18:0) [cytosol] + 0.0012505 Triacylglycerol (18:1(9Z)/18:1(9Z)/18:1(11Z)) [cytosol] + 0.0012505 Triacylglycerol (18:1(9Z)/18:1(9Z)/18:1(9Z)) [cytosol] + 0.0012562 Triacylglycerol (18:1(9Z)/18:1(9Z)/18:3(5Z,9Z,12Z)) [cytosol] + 0.0012591 Triacylglycerol (18:1(9Z)/18:1(9Z)/18:4(5Z,9Z,12Z,15Z)) [cytosol] + 0.000223 Thiamine monophosphate [cytosol] + 0.092881 L-Threonyl-tRNA(Thr) [cytosol] + 0.0060361 L-Tryptophanyl-tRNA(Trp) [cytosol] + 0.0060361 L-Tyrosyl-tRNA(Tyr) [cytosol] + 0.029308 UTP [cytosol] + 0.056049 L-Valyl-tRNA(Val) [cytosol] → 29.89 ADP [cytosol] + 29.89 H+ [cytosol] + 29.89 Phosphate [cytosol] + 0.30907 tRNA(Ala) [cytosol] + 0.094976 tRNA(Arg) [cytosol] + 0.065165 tRNA(Asn) [cytosol] + 0.065165 tRNA(Asp) [cytosol] + 0.011087 tRNA(Cys) [cytosol] + 0.082534 tRNA(Gln) [cytosol] + 0.082534 tRNA(Glu) [cytosol] + 0.09978 tRNA(Gly) [cytosol] + 0.010594 tRNA(His) [cytosol] + 0.03326 tRNA(Ile) [cytosol] + 0.081302 tRNA(Leu) [cytosol] + 0.01971 tRNA(Lys) [cytosol] + 0.010594 tRNA(Met) [cytosol] + 0.035354 tRNA(Phe) [cytosol] + 0.046933 tRNA(Pro) [cytosol] + 0.023036 tRNA(Ser) [cytosol] + 0.092881 tRNA(Thr) [cytosol] + 0.0060361 tRNA(Trp) [cytosol] + 0.0060361 tRNA(Tyr) [cytosol] + 0.056049 tRNA(Val) [cytosol]
   Note: additional rxns from iCre1355 model Closed in the default model.